# Biosynthesis of nucleotide sugars - Candidatus Nanopusillus acidilobi
KEGG pathway naa01250
Organism: Candidatus Nanopusillus acidilobi (Prokaryotes > Archaea > Nanobdellota > Nanopusillus)
The steps and any description are KEGG's general ones. This genome's genes are matched to them by orthology.
Only part of this genome's gene assignments is listed here.
Class: Pathway map

## GDP-Man biosynthesis, Fru-6P => GDP-Man (module M01000, partly present)
1. D-Fructose 6-phosphate <=> D-Mannose 6-phosphate. D-Mannose 6-phosphate <=> D-Fructose 6-phosphate (R00772, EC 5.3.1.8). Catalysed by glucose/mannose-6-phosphate isomerase: Nps_02535.
2. D-Mannose 6-phosphate => D-Mannose 1-phosphate. Reaction R01818.
3. D-Mannose 1-phosphate => GDP-mannose. GTP + D-Mannose 1-phosphate <=> Diphosphate + GDP-mannose (R00885, EC 2.7.7.13). Catalysed by mannose-1-phosphate guanylyltransferase: Nps_01670.

## Further reactions
* alpha-D-Glucose 6-phosphate <=> D-Fructose 6-phosphate (R13199, EC 5.3.1.9). Catalysed by glucose/mannose-6-phosphate isomerase: Nps_02535.
